A KEGG organism pathway
Organism: Corynebacterium ulcerans 0102 (Prokaryotes > Bacteria > Actinomycetota > Corynebacterium)
Derived from the reference map by orthology, which does not show that the pathway is active here.

## Genes
  lig (CULC0102_1028): DNA ligase [K01972; EC 6.5.1.2]
  dnaE (CULC0102_1611): DNA polymerase III subunit alpha [K02337; EC 2.7.7.7]
  dnaN (CULC0102_0002): DNA polymerase III subunit beta [K02338; EC 2.7.7.7]
  holA (CULC0102_1788): DNA polymerase III delta subunit [K02340; EC 2.7.7.7]
  holB1 (CULC0102_0321): DNA polymerase III subunit delta [K02341; EC 2.7.7.7]
  dnaQ (CULC0102_0245): DNA polymerase III subunit epsilon [K02342; EC 2.7.7.7]
  CULC0102_1027: hypothetical protein [K02342; EC 2.7.7.7]
  CULC0102_1062: hypothetical protein [K02342; EC 2.7.7.7]
  CULC0102_1603: hypothetical protein [K02342; EC 2.7.7.7]
  dnaX (CULC0102_0233): DNA polymerase III subunit gamma and tau [K02343; EC 2.7.7.7]
  ssb1 (CULC0102_0506): single-stranded DNA-binding protein [K03111]
  CULC0102_1830: hypothetical protein [K03111]
  ssb3 (CULC0102_2264): single-stranded DNA-binding protein [K03111]
  xseA (CULC0102_0896): exodeoxyribonuclease VII large subunit [K03601; EC 3.1.11.6]
  xseB (CULC0102_0895): exodeoxyribonuclease VII small subunit [K03602; EC 3.1.11.6]
  CULC0102_0702: hypothetical protein [K03657; EC 5.6.2.4]
  CULC0102_0705: hypothetical protein [K03657; EC 5.6.2.4]
  pcrA (CULC0102_0795): ATP-dependent DNA helicaseII [K03657; EC 5.6.2.4]

This pathway is Mismatch repair - Corynebacterium ulcerans 0102.
KEGG pathway cue03430
Class: Genetic Information Processing > Replication and repair

DNA mismatch repair (MMR) is a highly conserved biological pathway that plays a key role in maintaining genomic stability. MMR corrects DNA mismatches generated during DNA replication, thereby preventing mutations from becoming permanent in dividing cells. MMR also suppresses homologous recombination and was recently shown to play a role in DNA damage signaling. Defects in MMR are associated with genome-wide instability, predisposition to certain types of cancer including HNPCC, resistance to certain chemotherapeutic agents, and abnormalities in meiosis and sterility in mammalian systems. The Escherichia coli MMR pathway has been extensively studied and is well characterized. In E. coli, the mismatch-activated MutS-MutL-ATP complex licenses MutH to incise the nearest unmethylated GATC sequence. UvrD and an exonuclease generate a gap. This gap is filled by pol III and DNA ligase. The GATC sites are then methylated by Dam. Several human MMR proteins have been identified based on their homology to E. coli MMR proteins. These include human homologs of MutS and MutL. Although E. coli MutS and MutL proteins are homodimers, human MutS and MutL homologs are heterodimers. The role of hemimethylated dGATC sites as a signal for strand discrimination is not conserved from E. coli to human. Human MMR is presumed to be nick-directed in vivo, and is thought to discriminate daughter and template strands using a strand-specific nick.
